Histidine Metabolism in Escherichia coli str. K-12 substr. MG1655
Subsystem of iML1515_TFA (SchubertP/DeleteriousGenes), a genome-scale metabolic model of Escherichia coli str. K-12 substr. MG1655. It holds 12 reactions and 9 genes.
The model file names no subsystems; reactions are grouped by the subsystem or pathway that their identifiers have in BiGG, VMH, KEGG or MetaCyc, so a group may be only a fragment of its pathway.

reaction | equation | compartment | EC | gene rule | PMID
ATPPRT: ATP phosphoribosyltransferase | ATP + 5-Phospho-alpha-D-ribose 1-diphosphate -> Diphosphate + 1-(5-Phosphoribosyl)-ATP + flux forward coupling for R_ATPPRT | cytosol | 2.4.2.17 | hisG | -
PRATPP: Phosphoribosyl-ATP pyrophosphatase | H2O + 1-(5-Phosphoribosyl)-ATP -> H+ + Diphosphate + 1-(5-Phosphoribosyl)-AMP + flux forward coupling for R_PRATPP | cytosol | 3.6.1.31 | hisI | -
PRAMPC: Phosphoribosyl-AMP cyclohydrolase | H2O + 1-(5-Phosphoribosyl)-AMP -> 1-(5-Phosphoribosyl)-5-[(5-phosphoribosylamino)methylideneamino]imidazole-4-carboxamide + flux forward coupling for R_PRAMPC | cytosol | 3.5.4.19 | hisI | -
PRMICI: 1-(5-phosphoribosyl)-5-[(5-phosphoribosylamino)methylideneamino)imidazole-4-carboxamide isomerase | 1-(5-Phosphoribosyl)-5-[(5-phosphoribosylamino)methylideneamino]imidazole-4-carboxamide -> 5-[(5-phospho-1-deoxyribulos-1-ylamino)methylideneamino]-1-(5-phosphoribosyl)imidazole-4-carboxamide + flux forward coupling for R_PRMICI | cytosol | 5.3.1.16 | hisA | -
IG3PS: Imidazole-glycerol-3-phosphate synthase | L-Glutamine + 5-[(5-phospho-1-deoxyribulos-1-ylamino)methylideneamino]-1-(5-phosphoribosyl)imidazole-4-carboxamide -> 5-Amino-1-(5-Phospho-D-ribosyl)imidazole-4-carboxamide + D-erythro-1-(Imidazol-4-yl)glycerol 3-phosphate + L-Glutamate + H+ + flux forward coupling for R_IG3PS | cytosol | 2.4.2.-, 4.1.3.- | hisH and hisF | -
IGPDH: Imidazoleglycerol-phosphate dehydratase | D-erythro-1-(Imidazol-4-yl)glycerol 3-phosphate -> H2O + 3-(Imidazol-4-yl)-2-oxopropyl phosphate + flux forward coupling for R_IGPDH | cytosol | 4.2.1.19 | hisB | -
HSTPT: Histidinol-phosphate transaminase | L-Glutamate + 3-(Imidazol-4-yl)-2-oxopropyl phosphate -> 2-Oxoglutarate + L-Histidinol phosphate + flux forward coupling for R_HSTPT | cytosol | 2.6.1.9 | hisC | -
HISTP: Histidinol-phosphatase | H2O + L-Histidinol phosphate -> L-Histidinol + Phosphate + flux forward coupling for R_HISTP | cytosol | 3.1.3.15 | hisB | -
HISTD: Histidinol dehydrogenase | H2O + L-Histidinol + 2 NAD+ -> 3 H+ + L-Histidine + 2 NADH + flux forward coupling for R_HISTD | cytosol | 1.1.1.23 | hisD | -
PRMICI_REV: 1-(5-phosphoribosyl)-5-[(5-phosphoribosylamino)methylideneamino)imidazole-4-carboxamide isomerase (rev) | 5-[(5-phospho-1-deoxyribulos-1-ylamino)methylideneamino]-1-(5-phosphoribosyl)imidazole-4-carboxamide -> 1-(5-Phosphoribosyl)-5-[(5-phosphoribosylamino)methylideneamino]imidazole-4-carboxamide + flux reverse coupling for R_PRMICI | cytosol | 5.3.1.16 | hisA | -
PRPPS: Phosphoribosylpyrophosphate synthetase | ATP + Alpha-D-Ribose 5-phosphate -> AMP + H+ + 5-Phospho-alpha-D-ribose 1-diphosphate + flux forward coupling for R_PRPPS | cytosol | 2.7.6.1 | prs | -
PRPPS_REV: Phosphoribosylpyrophosphate synthetase (rev) | AMP + H+ + 5-Phospho-alpha-D-ribose 1-diphosphate -> ATP + Alpha-D-Ribose 5-phosphate + flux reverse coupling for R_PRPPS | cytosol | 2.7.6.1 | prs | -

Genes: hisG, hisD, hisB, prs, hisI, hisA, hisC, hisH, hisF